One subsystem of Skeletal Muscle ['T3(81459)'] (ACabbia/tissueModels-distance), a genome-scale metabolic model of an organism or community that the file does not name: 6 reactions and 16 genes.
The model file names no subsystems; reactions are grouped by the subsystem or pathway that their identifiers have in BiGG, VMH, KEGG or MetaCyc, so a group may be only a fragment of its pathway.

- 2-hydroxybutyric acid + NAD(1-) <-> 2-oxobutanoate + H+ + NADH(2-) in the cytoplasm. 2-Hydroxybutyrate:NAD+ oxidoreductase (EC 1.1.1.27), encoded by HGNC:21481 or HGNC:28335 or HGNC:30866 or (HGNC:6535 and HGNC:6541) or HGNC:6535 or HGNC:6541 or HGNC:6544.
- acetoacetate + ATP(4-) + coenzyme A(4-) -> acetoacetyl-CoA(4-) + AMP(2-) + diphosphate(3-) in the cytoplasm. Acetoacetyl-CoA:acetate CoA-transferase (EC 6.2.1.16), encoded by HGNC:21298.
- ATP(4-) + coenzyme A(4-) + propionate -> AMP(2-) + propionyl-CoA(4-) + diphosphate(3-) in the cytoplasm. acetyl-CoA synthase (propionate) (EC 6.2.1.17), encoded by HGNC:15814 or HGNC:21298.
- FAD + propionyl-CoA(4-) -> FADH2(2-) + acryloyl-CoA(4-) in the mitochondrion. Propanoyl-CoA:FAD 2,3-oxidoreductase, mitochondrial (EC 1.3.8.7), encoded by HGNC:21497 or HGNC:21597 or HGNC:30211 or HGNC:87 or HGNC:89 or HGNC:90 or HGNC:91.
- 3-hydroxypropionate + NAD(1-) -> H+ + 3-oxopropanoate + NADH(2-) in the mitochondrion. 3-hydroxypropanoate:NAD+ oxidoreductase beta-Alanine metabolism / Propanoate metabolism EC:1.1.1.59, no gene assigned.
- coenzyme A(4-) + 3-oxopropanoate + NAD(1-) -> acetyl-CoA(4-) + CO2 + NADH(2-) in the mitochondrion. methylmalonate-semialdehyde dehydrogenase (malonic semialdehyde), mitochondrial (EC 1.2.1, 1.2.1.18, 1.2.1.27), encoded by HGNC:7179.

Genes: HGNC:21481, HGNC:28335, HGNC:30866, HGNC:6535, HGNC:6541, HGNC:6544, HGNC:21298, HGNC:15814, HGNC:7179, HGNC:21497, HGNC:21597, HGNC:30211, HGNC:87, HGNC:89, HGNC:90, HGNC:91

Subsystem: Propanoate metabolism